Cardiolipin Biosynthesis CL(18:2(9Z,12Z)/16:1(9Z)/20:4(5Z,8Z,11Z,14Z)/20:4(5Z,8Z,11Z,14Z)) (SMP0094771, PW095792)

Organism: Rattus norvegicus
Category: Metabolic

Description:
Cardiolipin (CL) is an important component of the inner mitochondrial membrane where it constitutes about 20% of the total lipid composition. It is essential for the optimal function of numerous enzymes that are involved in mitochondrial energy metabolism (Wikipedia). Cardiolipin biosynthesis occurs mainly in the mitochondria, but there also exists an alternative synthesis route for CDP-diacylglycerol that takes place in the endoplasmic reticulum. This second route may supplement this pathway. All membrane-localized enzymes are coloured dark green in the image. First, dihydroxyacetone phosphate (or glycerone phosphate) from glycolysis is used by the cytosolic enzyme glycerol-3-phosphate dehydrogenase [NAD(+)] to synthesize sn-glycerol 3-phosphate. Second, the mitochondrial outer membrane enzyme glycerol-3-phosphate acyltransferase esterifies an acyl-group to the sn-1 position of sn-glycerol 3-phosphate to form 1-acyl-sn-glycerol 3-phosphate (lysophosphatidic acid or LPA). Third, the enzyme 1-acyl-sn-glycerol-3-phosphate acyltransferase converts LPA into phosphatidic acid (PA or 1,2-diacyl-sn-glycerol 3-phosphate) by esterifying an acyl-group to the sn-2 position of the glycerol backbone. PA is then transferred to the inner mitochondrial membrane to continue cardiolipin synthesis. Fourth, magnesium-dependent phosphatidate cytidylyltransferase catalyzes the conversion of PA into CDP-diacylglycerol. Fifth, CDP-diacylglycerol--glycerol-3-phosphate 3-phosphatidyltransferase synthesizes phosphatidylglycerophosphate (PGP). Sixth, phosphatidylglycerophosphatase and protein-tyrosine phosphatase dephosphorylates PGP to form phosphatidylglycerol (PG). Last, cardiolipin synthase catalyzes the synthesis of cardiolipin by transferring a phosphatidyl group from a second CDP-diacylglycerol to PG. It requires a divalent metal cation cofactor.

Steps:
1. NADH + Dihydroxyacetone phosphate + Hydrogen Ion => NAD + Glycerol 3-phosphate; catalyst: Glycerol-3-phosphate dehydrogenase [NAD(+)], cytoplasmic (Gpd1l)
2. Linoleoyl-CoA + Glycerol 3-phosphate => Coenzyme A + LPA(18:2(9Z,12Z)/0:0); catalyst: Glycerol-3-phosphate acyltransferase 2, mitochondrial (Gpat2)
3. LPA(18:2(9Z,12Z)/0:0) + Palmitoleyl-CoA => Coenzyme A + PA(18:2(9Z,12Z)/16:1(9Z)); catalyst: 1-acylglycerol-3-phosphate O-acyltransferase 1
4. Transport: PA(18:2(9Z,12Z)/16:1(9Z)) [Mitochondrial Outer Membrane] => PA(18:2(9Z,12Z)/16:1(9Z)) [Mitochondrial Inner Membrane]
5. Cytidine triphosphate + PA(18:2(9Z,12Z)/16:1(9Z)) => CDP-DG(18:2(9Z,12Z)/16:1(9Z)) + Pyrophosphate; catalyst: Phosphatidate cytidylyltransferase (Cds2); EC 2.7.7.41
6. CDP-DG(18:2(9Z,12Z)/16:1(9Z)) + Glycerol 3-phosphate => Cytidine monophosphate + PGP(18:2(9Z,12Z)/16:1(9Z)); catalyst: CDP-diacylglycerol--glycerol-3-phosphate 3-phosphatidyltransferase (Pgs1); EC 2.7.8.5
7. Water + PGP(18:2(9Z,12Z)/16:1(9Z)) => PG(18:2(9Z,12Z)/16:1(9Z)) + Phosphate; catalyst: Phosphatidylglycerophosphatase and protein-tyrosine phosphatase 1 (Ptpmt1)
8. PG(18:2(9Z,12Z)/16:1(9Z)) + CDP-DG(20:4(5Z,8Z,11Z,14Z)/20:4(5Z,8Z,11Z,14Z)) => Cytidine monophosphate + CL(18:2(9Z,12Z)/16:1(9Z)/20:4(5Z,8Z,11Z,14Z)/20:4(5Z,8Z,11Z,14Z)); catalyst: Cardiolipin synthase (CMP-forming) (Crls1)

Linked pathways:
Glycolysis via Dihydroxyacetone phosphate

Proteins:
Phosphatidate cytidylyltransferase (Cds2, G3V8W2); Phosphatidylglycerophosphatase and protein-tyrosine phosphatase 1 (Ptpmt1, G3V7B6); CDP-diacylglycerol--glycerol-3-phosphate 3-phosphatidyltransferase (Pgs1, D4A5W8); Cardiolipin synthase (CMP-forming) (Crls1, Q5U2V5); Glycerol-3-phosphate dehydrogenase [NAD(+)] (Gpd1l, D3ZAP9); Glycerol-3-phosphate acyltransferase 2, mitochondrial (Gpat2, D3ZI76); 1-acylglycerol-3-phosphate O-acyltransferase 1

Metabolites:
CDP-DG(18:2(9Z,12Z)/16:1(9Z)); CDP-DG(20:4(5Z,8Z,11Z,14Z)/20:4(5Z,8Z,11Z,14Z)); CL(18:2(9Z,12Z)/16:1(9Z)/20:4(5Z,8Z,11Z,14Z)/20:4(5Z,8Z,11Z,14Z)); Coenzyme A; Cytidine monophosphate; Cytidine triphosphate; Dihydroxyacetone phosphate; Glycerol 3-phosphate; Hydrogen Ion; LPA(18:2(9Z,12Z)/0:0); Linoleoyl-CoA; NAD; NADH; PA(18:2(9Z,12Z)/16:1(9Z)); PG(18:2(9Z,12Z)/16:1(9Z)); PGP(18:2(9Z,12Z)/16:1(9Z)); Palmitoleyl-CoA; Phosphate; Pyrophosphate; Water